Arginine and proline metabolism in Thermus thermophilus HB8
Subsystem of No description (dengxiao01/model_contorl), a genome-scale metabolic model of Thermus thermophilus HB8. It holds 8 reactions and 9 genes.
The model file names no subsystems; reactions are grouped by the subsystem or pathway that their identifiers have in BiGG, VMH, KEGG or MetaCyc, so a group may be only a fragment of its pathway.

1. mnxr138059, EC 4.3.2.1
   H(+) + fumarate + L-arginine ⇌ N-(L-Arginino)succinate  (generic compartment 1)
   Genes: argH;TTHA0283

2. mnxr138060, EC 6.3.4.5
   L-aspartate + ATP + L-citrulline ⇌ diphosphate + N-(L-Arginino)succinate + AMP  (generic compartment 1)
   Genes: argG;TTHA0284

3. mnxr188460, EC 5.3.1.23
   S-methyl-5-thio-alpha-D-ribose 1-phosphate ⇌ S-methyl-5-thio-D-ribulose 1-phosphate  (generic compartment 1)
   Genes: mtnA;TTHA1072

4. mnxr95256, EC 2.7.2.8
   N-acetyl-L-glutamyl 5-phosphate + ADP ⇌ ATP + N-acetyl-L-glutamate  (generic compartment 1)
   Genes: argB;TTHA1950

5. mnxr190531, EC 2.3.1.1, 2.3.1.183, 6.3.4.16
   acetyl-CoA + L-glutamate ⇌ H(+) + CoA + N-acetyl-L-glutamate  (generic compartment 1)
   Genes: argJ;TTHA1196

6. mnxr99896, EC 1.2.1.41
   L-glutamate 5-semialdehyde + NADP(+) + phosphate ⇌ L-glutamyl 5-phosphate + H(+) + NADPH  (generic compartment 1)
   Genes: proA;TTHA1928

7. mnxr100277, EC 2.7.2.11
   L-glutamyl 5-phosphate + ADP ⇌ ATP + L-glutamate  (generic compartment 1)
   Genes: proB;TTHA1927

8. mnxr96485, EC 6.3.4.16, 6.3.5.5
   carbamoyl phosphate + 2 H(+) + 2 ADP + L-glutamate + phosphate ⇌ L-glutamine + 2 ATP + hydrogencarbonate + H2O  (generic compartment 1)
   Genes: carA;TTHA0280 or carB;TTHA0612